Methionine and cysteine metabolism in Akkermansia sp KLE1798
Subsystem of AGORA2 Akkermansia sp KLE1798, a genome-scale metabolic model of Akkermansia sp KLE1798, version 2.01. It holds 15 reactions and 13 genes.

reaction | equation | compartment | EC | gene rule | PMID
AHC: Adenosylhomocysteinase | S-Adenosyl-L-homocysteine + H2O <=> Adenosine + L-homocysteine | cytosol | 3.3.1.1 | HMPREF3039_RS00345 or HMPREF3039_RS04680 | -
AHSERL3: O-Acetyl-L-homoserine acetate-lyase | O-Acetyl-L-homoserine + Reduced thioredoxin + thiosulfate(2-) <=> Acetate + H+ + L-homocysteine + Sulfite + Oxidized thioredoxin | cytosol | 2.5.1.49 | HMPREF3039_RS04525 or HMPREF3039_RS01265 | -
CYSS3r: cysteine synthase (Thiosulfate) | O-Acetyl-L-serine + Reduced thioredoxin + thiosulfate(2-) <=> Acetate + L-cysteine + H+ + Sulfite + Oxidized thioredoxin | cytosol | 2.5.1.47 | HMPREF3039_RS01260 | -
CYSDS: Cysteine Desulfhydrase | L-cysteine + H2O => Hydrogen sulfide + Ammonium + Pyruvate | cytosol | 4.4.1.1 | HMPREF3039_RS11405 or HMPREF3039_RS01015 | -
AHSERL2: O-acetylhomoserine (thiol)-lyase | O-Acetyl-L-homoserine + Hydrogen sulfide => Acetate + H+ + L-homocysteine | cytosol | 2.5.1.49 | HMPREF3039_RS04525 or HMPREF3039_RS01265 | -
METSr: 5-MethyltetrahydrofolateL-homocysteine S-methyltransferase | 5-Methyltetrahydrofolate + L-homocysteine <=> H+ + L-methionine + 5,6,7,8-Tetrahydrofolate | cytosol | 2.1.1.13 | HMPREF3039_RS11470 | -
METAT: Methionine Adenosyltransferase | ATP + H2O + L-methionine => S-Adenosyl-L-methionine + phosphate + Diphosphate | cytosol | 2.5.1.6 | HMPREF3039_RS00350 | -
METSOXR1r: L-methionine-S-oxide reductase, reversible | L-Methionine Sulfoxide + Reduced thioredoxin <=> H2O + L-methionine + Oxidized thioredoxin | cytosol | 1.8.4.13, 1.8.4.14 | HMPREF3039_RS02675 | -
CYSS: cysteine synthase | O-Acetyl-L-serine + Hydrogen sulfide => Acetate + L-cysteine + H+ | cytosol | 2.5.1.47 | HMPREF3039_RS01260 | -
SHSL2: O-succinylhomoserine lyase (H2S), irreversible | Hydrogen sulfide + O-Succinyl-L-homoserine => H+ + L-homocysteine + Succinate | cytosol | 4.2.99.9 | HMPREF3039_RS01265 or HMPREF3039_RS04525 | -
CYSTL: cystathionine b-lyase | L-cystathionine + H2O => L-homocysteine + Ammonium + Pyruvate | cytosol | 4.4.1.8 | HMPREF3039_RS01015 or HMPREF3039_RS11405 | -
HSERTA: homoserine O-trans-acetylase | Acetyl-CoA + L-homoserine <=> O-Acetyl-L-homoserine + CoA | cytosol | 2.3.1.31 | HMPREF3039_RS06010 | -
RHCCE: S-ribosylhomocysteine cleavage enzyme | S-Ribosyl-L-homocysteine => 4,5-dihydroxy-2,3-pentanedione + L-homocysteine | cytosol | 4.4.1.21 | - | -
SERATi: Serine acetyltransferase (EC 2.3.1.30) | Acetyl-CoA + L-serine => O-Acetyl-L-serine + CoA | cytosol | 2.3.1.30 | HMPREF3039_RS08555 | -
r0060: L-Serine Ammonia-Lyase Ec:4.3.1.17 | L-serine => Ammonium + Pyruvate | cytosol | 4.3.1.17 | HMPREF3039_RS00065 and HMPREF3039_RS00065 | -

Genes: HMPREF3039_RS00345, HMPREF3039_RS04680, HMPREF3039_RS04525, HMPREF3039_RS01265, HMPREF3039_RS11405, HMPREF3039_RS01015, HMPREF3039_RS01260, HMPREF3039_RS06010, HMPREF3039_RS00350, HMPREF3039_RS02675, HMPREF3039_RS11470, HMPREF3039_RS08555, HMPREF3039_RS00065